AGORA2 Escherichia coli O5 K4 L H4 str ATCC 23502: Transport, periplasmatic (part 4 of 6)
Organism: Escherichia coli O5 K4 L H4 str ATCC 23502
1132 reactions.

565. Glycyl-L-asparagine diffusion extracellular to periplasm (GLYASNtex)
   Glycyl-L-asparagine [extracellular space] <=> Glycyl-L-asparagine [periplasm]

566. Glycyl-L-asparagine transport via ABC system, periplasmatic (GLYASNabcpp)
   ATP [cytosol] + Glycyl-L-asparagine [periplasm] + H2O [cytosol] => ADP [cytosol] + Glycyl-L-asparagine [cytosol] + H+ [cytosol] + phosphate [cytosol]

567. Glycyl-L-aspartate diffusion extracellular to periplasm (GLYASPtex)
   Glycyl-L-aspartate [extracellular space] <=> Glycyl-L-aspartate [periplasm]

568. Glycyl-L-aspartate transport via ABC system, periplasmatic (GLYASPabcpp)
   ATP [cytosol] + Glycyl-L-aspartate [periplasm] + H2O [cytosol] => ADP [cytosol] + Glycyl-L-aspartate [cytosol] + H+ [cytosol] + phosphate [cytosol]

569. glycine betaine diffusion extracellular to periplasm (GLYBtex)
   glycine betaine [extracellular space] <=> glycine betaine [periplasm]

570. Glycine betaine transport via ABC system, periplasmatic (GLYBabcpp)
   ATP [cytosol] + glycine betaine [periplasm] + H2O [cytosol] => ADP [cytosol] + glycine betaine [cytosol] + H+ [cytosol] + phosphate [cytosol]

571. Glycine betaine transport via proton symport, reversible, periplasmatic (GLYBt2rpp)
   glycine betaine [periplasm] + H+ [periplasm] <=> glycine betaine [cytosol] + H+ [cytosol]

572. Glycerol 3-phosphate diffusion extracellular to periplasm (GLYC3Ptex)
   Glycerol 3-phosphate [extracellular space] <=> Glycerol 3-phosphate [periplasm]

573. sn-Glycerol 3-phosphate transport via ABC system, periplasmatic (GLYC3Pabcpp), EC 3.6.3.20
   ATP [cytosol] + Glycerol 3-phosphate [periplasm] + H2O [cytosol] => ADP [cytosol] + Glycerol 3-phosphate [cytosol] + H+ [cytosol] + phosphate [cytosol]

574. glycerol-3-phosphate transport in via proton symport irreversible, periplasmatic (GLYC3Ptipp)
   Glycerol 3-phosphate [periplasm] + H+ [periplasm] => Glycerol 3-phosphate [cytosol] + H+ [cytosol]

575. glycolate diffusion extracellular to periplasm (GLYCLTtex)
   glycolate [extracellular space] <=> glycolate [periplasm]

576. glycolate transport via proton symport, reversible, periplasmatic (GLYCLTt2rpp)
   glycolate [periplasm] + H+ [periplasm] <=> glycolate [cytosol] + H+ [cytosol]

577. Gly-Cys diffusion extracellular to periplasm (GLYCYStex)
   Gly-Cys [extracellular space] <=> Gly-Cys [periplasm]

578. Gly-Cys ABC transporter, periplasmatic (GLYCYSabcpp)
   ATP [cytosol] + Gly-Cys [periplasm] + H2O [cytosol] => ADP [cytosol] + Gly-Cys [cytosol] + H+ [cytosol] + phosphate [cytosol]

579. Glycerol diffusion extracellular to periplasm (GLYCtex)
   Glycerol [extracellular space] <=> Glycerol [periplasm]

580. Glycerol Transport via Channel, periplasmatic (GLYCtpp)
   Glycerol [cytosol] <=> Glycerol [periplasm]

581. Glycyl-L-glutamine diffusion extracellular to periplasm (GLYGLNtex)
   Glycyl-L-glutamine [extracellular space] <=> Glycyl-L-glutamine [periplasm]

582. Glycyl-L-glutamine transport via ABC system, periplasmatic (GLYGLNabcpp)
   ATP [cytosol] + Glycyl-L-glutamine [periplasm] + H2O [cytosol] => ADP [cytosol] + Glycyl-L-glutamine [cytosol] + H+ [cytosol] + phosphate [cytosol]

583. Glycyl-L-glutamate diffusion extracellular to periplasm (GLYGLUtex)
   Glycyl-L-glutamate [extracellular space] <=> Glycyl-L-glutamate [periplasm]

584. Glycyl-L-glutamate transport via ABC system, periplasmatic (GLYGLUabcpp)
   ATP [cytosol] + Glycyl-L-glutamate [periplasm] + H2O [cytosol] => ADP [cytosol] + Glycyl-L-glutamate [cytosol] + H+ [cytosol] + phosphate [cytosol]

585. Glycylleucine diffusion extracellular to periplasm (GLYLEUtex)
   Glycylleucine [extracellular space] <=> Glycylleucine [periplasm]

586. Transport of Glycylleucine by the Apical Pept1 Amino Acid Transporters, periplasmatic (GLYLEUPEPT1tcpp)
   Glycylleucine [periplasm] + H+ [periplasm] => Glycylleucine [cytosol] + H+ [cytosol]

587. Glycyl-L-methionine diffusion extracellular to periplasm (GLYMETtex)
   Glycyl-L-methionine [extracellular space] <=> Glycyl-L-methionine [periplasm]

588. Glycyl-L-methionine transport via ABC system, periplasmatic (GLYMETabcpp)
   ATP [cytosol] + Glycyl-L-methionine [periplasm] + H2O [cytosol] => ADP [cytosol] + Glycyl-L-methionine [cytosol] + H+ [cytosol] + phosphate [cytosol]

589. Glycylphenylalanine diffusion extracellular to periplasm (GLYPHEtex)
   Glycylphenylalanine [extracellular space] <=> Glycylphenylalanine [periplasm]

590. Glycyl-L-phenylalanine transport via ABC system, periplasmatic (GLYPHEabcpp)
   ATP [cytosol] + Glycylphenylalanine [periplasm] + H2O [cytosol] => ADP [cytosol] + Glycylphenylalanine [cytosol] + H+ [cytosol] + phosphate [cytosol]

591. Glycylproline diffusion extracellular to periplasm (GLYPROtex)
   Glycylproline [extracellular space] <=> Glycylproline [periplasm]

592. Glycyl-L-proline transport via ABC system, periplasmatic (GLYPROabcpp)
   ATP [cytosol] + Glycylproline [periplasm] + H2O [cytosol] => ADP [cytosol] + Glycylproline [cytosol] + H+ [cytosol] + phosphate [cytosol]

593. Glycyl-L-tyrosine diffusion extracellular to periplasm (GLYTYRtex)
   Glycyl-L-tyrosine [extracellular space] <=> Glycyl-L-tyrosine [periplasm]

594. Glycyl-L-tyrosine transport via ABC system, periplasmatic (GLYTYRabcpp)
   ATP [cytosol] + Glycyl-L-tyrosine [periplasm] + H2O [cytosol] => ADP [cytosol] + Glycyl-L-tyrosine [cytosol] + H+ [cytosol] + phosphate [cytosol]

595. Glycine diffusion extracellular to periplasm (GLYtex)
   Glycine [extracellular space] <=> Glycine [periplasm]

596. Glycine Reversible Transport via Proton Symport, periplasmatic (GLYt2rpp)
   Glycine [periplasm] + H+ [periplasm] <=> Glycine [cytosol] + H+ [cytosol]

597. Gemfibrozil 1-O-Beta-Glucuronide diffusion extracellular to periplasm (GMFL_GLCtex)
   Gemfibrozil 1-O-Beta-Glucuronide [extracellular space] <=> Gemfibrozil 1-O-Beta-Glucuronide [periplasm]

598. Glucuronate transport in via proton symport Gemfibrozil 1-O-Beta-Glucuronide, periplasmatic (GMFL_GLCt2pp)
   Gemfibrozil 1-O-Beta-Glucuronide [periplasm] + H+ [periplasm] => Gemfibrozil 1-O-Beta-Glucuronide [cytosol] + H+ [cytosol]

599. M3 Glucuronide diffusion extracellular to periplasm (GMFL_MIII_GLCtex)
   M3 Glucuronide [extracellular space] <=> M3 Glucuronide [periplasm]

600. Glucuronate transport in via proton symport M3 Glucuronide, periplasmatic (GMFL_MIII_GLCt2pp)
   M3 Glucuronide [periplasm] + H+ [periplasm] => M3 Glucuronide [cytosol] + H+ [cytosol]

601. beta-glucuronidase reaction product export Gemfibrozil M3 (Benzoic Acid Metabolite), periplasmatic (GMFL_MIIItepp)
   Gemfibrozil M3 (Benzoic Acid Metabolite) [cytosol] => Gemfibrozil M3 (Benzoic Acid Metabolite) [periplasm]

602. Gemfibrozil M3 (Benzoic Acid Metabolite) diffusion extracellular to periplasm (GMFL_MIIItex)
   Gemfibrozil M3 (Benzoic Acid Metabolite) [extracellular space] <=> Gemfibrozil M3 (Benzoic Acid Metabolite) [periplasm]

603. M2 Glucuronide diffusion extracellular to periplasm (GMFL_MII_GLCtex)
   M2 Glucuronide [extracellular space] <=> M2 Glucuronide [periplasm]

604. Glucuronate transport in via proton symport M2 Glucuronide, periplasmatic (GMFL_MII_GLCt2pp)
   M2 Glucuronide [periplasm] + H+ [periplasm] => M2 Glucuronide [cytosol] + H+ [cytosol]

605. beta-glucuronidase reaction product export Gemfibrozil M2 (Benzyl Alcohol Metabolite), periplasmatic (GMFL_MIItepp)
   Gemfibrozil M2 (Benzyl Alcohol Metabolite) [cytosol] => Gemfibrozil M2 (Benzyl Alcohol Metabolite) [periplasm]

606. Gemfibrozil M2 (Benzyl Alcohol Metabolite) diffusion extracellular to periplasm (GMFL_MIItex)
   Gemfibrozil M2 (Benzyl Alcohol Metabolite) [extracellular space] <=> Gemfibrozil M2 (Benzyl Alcohol Metabolite) [periplasm]

607. M1 Glucuronide diffusion extracellular to periplasm (GMFL_MI_GLCtex)
   M1 Glucuronide [extracellular space] <=> M1 Glucuronide [periplasm]

608. Glucuronate transport in via proton symport M1 Glucuronide, periplasmatic (GMFL_MI_GLCt2pp)
   M1 Glucuronide [periplasm] + H+ [periplasm] => M1 Glucuronide [cytosol] + H+ [cytosol]

609. beta-glucuronidase reaction product export Gemfibrozil M1 (4-Ring Hydroxylated Metabolite), periplasmatic (GMFL_MItepp)
   Gemfibrozil M1 (4-Ring Hydroxylated Metabolite) [cytosol] => Gemfibrozil M1 (4-Ring Hydroxylated Metabolite) [periplasm]

610. Gemfibrozil M1 (4-Ring Hydroxylated Metabolite) diffusion extracellular to periplasm (GMFL_MItex)
   Gemfibrozil M1 (4-Ring Hydroxylated Metabolite) [extracellular space] <=> Gemfibrozil M1 (4-Ring Hydroxylated Metabolite) [periplasm]

611. beta-glucuronidase reaction product export Gemfibrozil, periplasmatic (GMFLtepp)
   Gemfibrozil [cytosol] => Gemfibrozil [periplasm]

612. Gemfibrozil diffusion extracellular to periplasm (GMFLtex)
   Gemfibrozil [extracellular space] <=> Gemfibrozil [periplasm]

613. Guanosine diffusion extracellular to periplasm (GSNtex)
   Guanosine [extracellular space] <=> Guanosine [periplasm]

614. Guanosine Transport in via Proton Symport Reversible, periplasmatic (GSNt2rpp)
   Guanosine [periplasm] + H+ [periplasm] <=> Guanosine [cytosol] + H+ [cytosol]

615. glucuronide-thiomethyl-acetaminophen conjugate diffusion extracellular to periplasm (GTACMPtex)
   glucuronide-thiomethyl-acetaminophen conjugate [extracellular space] <=> glucuronide-thiomethyl-acetaminophen conjugate [periplasm]

616. Glucuronate transport in via proton symport glucuronide-thiomethyl-acetaminophen conjugate, periplasmatic (GTACMPt2pp)
   glucuronide-thiomethyl-acetaminophen conjugate [periplasm] + H+ [periplasm] => glucuronide-thiomethyl-acetaminophen conjugate [cytosol] + H+ [cytosol]

617. Water diffusion extracellular to periplasm (H2Otex)
   H2O [extracellular space] <=> H2O [periplasm]

618. H2O Transport via Diffusion, periplasmatic (H2Otpp)
   H2O [periplasm] <=> H2O [cytosol]

619. hydrogen transport, periplasmatic (H2tdpp)
   Hydrogen [cytosol] <=> Hydrogen [periplasm]

620. Hydrogen diffusion extracellular to periplasm (H2tex)
   Hydrogen [extracellular space] <=> Hydrogen [periplasm]

621. Hexadecanoate (n-C16:0) diffusion extracellular to periplasm (HDCAtex)
   Hexadecanoate (n-C16:0) [extracellular space] <=> Hexadecanoate (n-C16:0) [periplasm]

622. Hexadecanoate transport via proton symport, periplasmatic (HDCAt2pp)
   H+ [periplasm] + Hexadecanoate (n-C16:0) [periplasm] => H+ [cytosol] + Hexadecanoate (n-C16:0) [cytosol]

623. hexanesulfonate diffusion extracellular to periplasm (HEXStex)
   hexanesulfonate [extracellular space] <=> hexanesulfonate [periplasm]

624. hexanesulfonate transport via ABC system, periplasmatic (HEXSabcpp)
   ATP [cytosol] + H2O [cytosol] + hexanesulfonate [periplasm] => ADP [cytosol] + H+ [cytosol] + hexanesulfonate [cytosol] + phosphate [cytosol]

625. Mercury (Hg+2) ABC transporter, periplasmatic (HG2abcpp)
   ATP [cytosol] + H2O [cytosol] + Hg2+ [cytosol] => ADP [cytosol] + H+ [cytosol] + Hg2+ [periplasm] + phosphate [cytosol]

626. Hg2+ diffusion extracellular to periplasm (HG2tex)
   Hg2+ [extracellular space] <=> Hg2+ [periplasm]

627. L-histidine diffusion extracellular to periplasm (HIS_Ltex)
   L-histidine [extracellular space] <=> L-histidine [periplasm]

628. Transport of L-Histidine by Y+ Transporter, periplasmatic (HISCAT1pp)
   L-histidine [cytosol] <=> L-histidine [periplasm]

629. L-histidine transport via ABC system, periplasmatic (HISabcpp), EC 3.6.3.21
   ATP [cytosol] + H2O [cytosol] + L-histidine [periplasm] => ADP [cytosol] + H+ [cytosol] + L-histidine [cytosol] + phosphate [cytosol]

630. L histidine transport in via proton symport, periplasmatic (HISt2pp)
   H+ [periplasm] + L-histidine [periplasm] => H+ [cytosol] + L-histidine [cytosol]

631. Hesperetin 3,7-Diglucuronide diffusion extracellular to periplasm (HST_37_DIGLCtex)
   Hesperetin 3,7-Diglucuronide [extracellular space] <=> Hesperetin 3,7-Diglucuronide [periplasm]

632. Glucuronate transport in via proton symport Hesperetin 3 7-Diglucuronide, periplasmatic (HST_37_DIGLCt2pp)
   H+ [periplasm] + Hesperetin 3,7-Diglucuronide [periplasm] => H+ [cytosol] + Hesperetin 3,7-Diglucuronide [cytosol]

633. Hesperetin 3-O-Glucuronide 7-Sulfate diffusion extracellular to periplasm (HST_3GLC_7Stex)
   Hesperetin 3-O-Glucuronide 7-Sulfate [extracellular space] <=> Hesperetin 3-O-Glucuronide 7-Sulfate [periplasm]

634. Glucuronate transport in via proton symport Hesperetin 3-O-Glucuronide 7-Sulfate, periplasmatic (HST_3GLC_7St2pp)
   H+ [periplasm] + Hesperetin 3-O-Glucuronide 7-Sulfate [periplasm] => H+ [cytosol] + Hesperetin 3-O-Glucuronide 7-Sulfate [cytosol]

635. Hesperetin 3-O-Glucuronide (Aglycone Of Hesperidin) diffusion extracellular to periplasm (HST_3_GLCtex)
   Hesperetin 3-O-Glucuronide (Aglycone Of Hesperidin) [extracellular space] <=> Hesperetin 3-O-Glucuronide (Aglycone Of Hesperidin) [periplasm]

636. Glucuronate transport in via proton symport Hesperetin 3-O-Glucuronide (Aglycone Of Hesperidin), periplasmatic (HST_3_GLCt2pp)
   H+ [periplasm] + Hesperetin 3-O-Glucuronide (Aglycone Of Hesperidin) [periplasm] => H+ [cytosol] + Hesperetin 3-O-Glucuronide (Aglycone Of Hesperidin) [cytosol]

637. beta-glucuronidase reaction product export Hesperetin 3-O-Glucuronide (Aglycone Of Hesperidin), periplasmatic (HST_3_GLCtepp)
   Hesperetin 3-O-Glucuronide (Aglycone Of Hesperidin) [cytosol] => Hesperetin 3-O-Glucuronide (Aglycone Of Hesperidin) [periplasm]

638. beta-glucuronidase reaction product export Hesperetin 3-O-Sulfate, periplasmatic (HST_3_Stepp)
   Hesperetin 3-O-Sulfate [cytosol] => Hesperetin 3-O-Sulfate [periplasm]

639. Hesperetin 3-O-Sulfate diffusion extracellular to periplasm (HST_3_Stex)
   Hesperetin 3-O-Sulfate [extracellular space] <=> Hesperetin 3-O-Sulfate [periplasm]

640. Hesperetin 7-O-Glucuronide 3-Sulfate diffusion extracellular to periplasm (HST_7GLC_3Stex)
   Hesperetin 7-O-Glucuronide 3-Sulfate [extracellular space] <=> Hesperetin 7-O-Glucuronide 3-Sulfate [periplasm]

641. Glucuronate transport in via proton symport Hesperetin 7-O-Glucuronide 3-Sulfate, periplasmatic (HST_7GLC_3St2pp)
   H+ [periplasm] + Hesperetin 7-O-Glucuronide 3-Sulfate [periplasm] => H+ [cytosol] + Hesperetin 7-O-Glucuronide 3-Sulfate [cytosol]

642. Hesperetin 7-O-Glucuronide (Aglycone Of Hesperidin) diffusion extracellular to periplasm (HST_7_GLCtex)
   Hesperetin 7-O-Glucuronide (Aglycone Of Hesperidin) [extracellular space] <=> Hesperetin 7-O-Glucuronide (Aglycone Of Hesperidin) [periplasm]

643. Glucuronate transport in via proton symport Hesperetin 7-O-Glucuronide (Aglycone Of Hesperidin), periplasmatic (HST_7_GLCt2pp)
   H+ [periplasm] + Hesperetin 7-O-Glucuronide (Aglycone Of Hesperidin) [periplasm] => H+ [cytosol] + Hesperetin 7-O-Glucuronide (Aglycone Of Hesperidin) [cytosol]

644. beta-glucuronidase reaction product export Hesperetin 7-O-Glucuronide (Aglycone Of Hesperidin), periplasmatic (HST_7_GLCtepp)
   Hesperetin 7-O-Glucuronide (Aglycone Of Hesperidin) [cytosol] => Hesperetin 7-O-Glucuronide (Aglycone Of Hesperidin) [periplasm]

645. beta-glucuronidase reaction product export Hesperetin 7-O-Sulfate, periplasmatic (HST_7_Stepp)
   Hesperetin 7-O-Sulfate [cytosol] => Hesperetin 7-O-Sulfate [periplasm]

646. Hesperetin 7-O-Sulfate diffusion extracellular to periplasm (HST_7_Stex)
   Hesperetin 7-O-Sulfate [extracellular space] <=> Hesperetin 7-O-Sulfate [periplasm]

647. beta-glucuronidase reaction product export Hesperetin, periplasmatic (HSTtepp)
   Hesperetin [cytosol] => Hesperetin [periplasm]

648. Hesperetin diffusion extracellular to periplasm (HSTtex)
   Hesperetin [extracellular space] <=> Hesperetin [periplasm]

649. Hypoxanthine diffusion extracellular to periplasm (HXANtex)
   Hypoxanthine [extracellular space] <=> Hypoxanthine [periplasm]

650. Hypoxanthine transport irreversible, periplasmatic (HYXNtipp)
   Hypoxanthine [periplasm] => Hypoxanthine [cytosol]

651. proton diffusion extracellular to periplasm (Htex)
   H+ [extracellular space] <=> H+ [periplasm]

652. ibuprofen acyl glucuronide diffusion extracellular to periplasm (IBUPGLUCtex)
   ibuprofen acyl glucuronide [extracellular space] <=> ibuprofen acyl glucuronide [periplasm]

653. Glucuronate transport in via proton symport ibuprofen acyl glucuronide, periplasmatic (IBUPGLUCt2pp)
   H+ [periplasm] + ibuprofen acyl glucuronide [periplasm] => H+ [cytosol] + ibuprofen acyl glucuronide [cytosol]

654. beta-glucuronidase reaction product export ibuprofen-S, periplasmatic (IBUP_Stepp)
   ibuprofen-S [cytosol] => ibuprofen-S [periplasm]

655. ibuprofen-S diffusion extracellular to periplasm (IBUP_Stex)
   ibuprofen-S [extracellular space] <=> ibuprofen-S [periplasm]

656. L-Idonate diffusion extracellular to periplasm (IDON_Ltex)
   L-Idonate [extracellular space] <=> L-Idonate [periplasm]

657. L-idonate transport via proton symport, reversible, periplasmatic (IDONt2rpp), EC 3.6.3
   H+ [periplasm] + L-Idonate [periplasm] <=> H+ [cytosol] + L-Idonate [cytosol]

658. L-isoleucine diffusion extracellular to periplasm (ILE_Ltex)
   L-isoleucine [extracellular space] <=> L-isoleucine [periplasm]

659. L-isoleucine transport via ABC system, periplasmatic (ILEabcpp)
   ATP [cytosol] + H2O [cytosol] + L-isoleucine [periplasm] => ADP [cytosol] + H+ [cytosol] + L-isoleucine [cytosol] + phosphate [cytosol]

660. L-isoleucine reversible transport via proton symport, periplasmatic (ILEt2rpp)
   H+ [periplasm] + L-isoleucine [periplasm] <=> H+ [cytosol] + L-isoleucine [cytosol]

661. Indomethacin Glucuronide diffusion extracellular to periplasm (IMN_GLCtex)
   Indomethacin Glucuronide [extracellular space] <=> Indomethacin Glucuronide [periplasm]

662. Glucuronate transport in via proton symport Indomethacin Glucuronide, periplasmatic (IMN_GLCt2pp)
   H+ [periplasm] + Indomethacin Glucuronide [periplasm] => H+ [cytosol] + Indomethacin Glucuronide [cytosol]

663. beta-glucuronidase reaction product export Indomethacin, periplasmatic (IMNtepp)
   Indomethacin [cytosol] => Indomethacin [periplasm]

664. Indomethacin diffusion extracellular to periplasm (IMNtex)
   Indomethacin [extracellular space] <=> Indomethacin [periplasm]

665. indole-3-acetate diffusion extracellular to periplasm (IND3ACtex)
   indole-3-acetate [extracellular space] <=> indole-3-acetate [periplasm]

666. Indole-3-acetate transport in via proton symport reversible, periplasmatic (IND3ACt2rpp)
   H+ [periplasm] + indole-3-acetate [periplasm] <=> H+ [cytosol] + indole-3-acetate [cytosol]

667. Indole diffusion extracellular to periplasm (INDOLEtex)
   Indole [extracellular space] <=> Indole [periplasm]

668. Indole transport via proton symport, reversible, periplasmatic (INDOLEt2rpp)
   H+ [periplasm] + Indole [periplasm] <=> H+ [cytosol] + Indole [cytosol]

669. Inosine diffusion extracellular to periplasm (INStex)
   Inosine [extracellular space] <=> Inosine [periplasm]

670. Inosine Transport in via Proton Symport, Reversible, periplasmatic (INSt2pp)
   H+ [periplasm] + Inosine [periplasm] <=> H+ [cytosol] + Inosine [cytosol]

671. Indanyl Glucuronide M1 diffusion extracellular to periplasm (INV_M1tex)
   Indanyl Glucuronide M1 [extracellular space] <=> Indanyl Glucuronide M1 [periplasm]

672. Glucuronate transport in via proton symport Indanyl Glucuronide M1, periplasmatic (INV_M1t2pp)
   H+ [periplasm] + Indanyl Glucuronide M1 [periplasm] => H+ [cytosol] + Indanyl Glucuronide M1 [cytosol]

673. beta-glucuronidase reaction product export Indinavir, periplasmatic (INVtepp)
   Indinavir [cytosol] => Indinavir [periplasm]

674. Indinavir diffusion extracellular to periplasm (INVtex)
   Indinavir [extracellular space] <=> Indinavir [periplasm]

675. Isethionic acid diffusion extracellular to periplasm (ISETACtex)
   Isethionic acid [extracellular space] <=> Isethionic acid [periplasm]

676. isethionate transport via ABC system, periplasmatic (ISETACabcpp)
   ATP [cytosol] + H2O [cytosol] + Isethionic acid [periplasm] => ADP [cytosol] + H+ [cytosol] + Isethionic acid [cytosol] + phosphate [cytosol]

677. Isoniazid diffusion extracellular to periplasm (ISNZDtex)
   Isoniazid [extracellular space] <=> Isoniazid [periplasm]

678. Isoniazid permease, periplasmatic (ISNZDppp)
   Isoniazid [periplasm] <=> Isoniazid [cytosol]

679. Isosorbide 5-Mononitrate 2-Beta-D-Glucuronide diffusion extracellular to periplasm (ISOSORBIDE_5MN_GLCtex)
   Isosorbide 5-Mononitrate 2-Beta-D-Glucuronide [extracellular space] <=> Isosorbide 5-Mononitrate 2-Beta-D-Glucuronide [periplasm]

680. Glucuronate transport in via proton symport Isosorbide 5-Mononitrate 2-Beta-D-Glucuronide, periplasmatic (ISOSORBIDE_5MN_GLCt2pp)
   H+ [periplasm] + Isosorbide 5-Mononitrate 2-Beta-D-Glucuronide [periplasm] => H+ [cytosol] + Isosorbide 5-Mononitrate 2-Beta-D-Glucuronide [cytosol]

681. beta-glucuronidase reaction product export Isosorbide 5-Mononitrate, periplasmatic (ISOSORBIDE_5MNtepp)
   Isosorbide 5-Mononitrate [cytosol] => Isosorbide 5-Mononitrate [periplasm]

682. Isosorbide 5-Mononitrate  diffusion extracellular to periplasm (ISOSORBIDE_5MNtex)
   Isosorbide 5-Mononitrate [extracellular space] <=> Isosorbide 5-Mononitrate [periplasm]

683. Ketoprofen Glucuronide diffusion extracellular to periplasm (KPROFEN_GLCtex)
   Ketoprofen Glucuronide [extracellular space] <=> Ketoprofen Glucuronide [periplasm]

684. Glucuronate transport in via proton symport Ketoprofen Glucuronide, periplasmatic (KPROFEN_GLCt2pp)
   H+ [periplasm] + Ketoprofen Glucuronide [periplasm] => H+ [cytosol] + Ketoprofen Glucuronide [cytosol]

685. beta-glucuronidase reaction product export Ketoprofen (2-(3-Benzoylphenyl)Propionic Acid), periplasmatic (KPROFENtepp)
   Ketoprofen (2-(3-Benzoylphenyl)Propionic Acid) [cytosol] => Ketoprofen (2-(3-Benzoylphenyl)Propionic Acid) [periplasm]

686. Ketoprofen (2-(3-Benzoylphenyl)Propionic Acid) diffusion extracellular to periplasm (KPROFENtex)
   Ketoprofen (2-(3-Benzoylphenyl)Propionic Acid) [extracellular space] <=> Ketoprofen (2-(3-Benzoylphenyl)Propionic Acid) [periplasm]

687. potassium diffusion extracellular to periplasm (Ktex)
   potassium [extracellular space] <=> potassium [periplasm]

688. potassium transport via uniport reversible (facilitated diffusion), periplasmatic (Kt1rpp)
   potassium [periplasm] <=> potassium [cytosol]

689. potassium proton antiporter irreversible, periplasmatic (Kt3pp)
   H+ [periplasm] + potassium [cytosol] => H+ [cytosol] + potassium [periplasm]

690. Lactulose diffusion extracellular to periplasm (LACTLtex)
   Lactulose [extracellular space] <=> Lactulose [periplasm]

691. Lactulose transport via proton symport, periplasmatic (LACTLtpp)
   H+ [periplasm] + Lactulose [periplasm] <=> H+ [cytosol] + Lactulose [cytosol]

692. D-lactate diffusion extracellular to periplasm (LAC_Dtex)
   D-lactate [extracellular space] <=> D-lactate [periplasm]

693. D-Lactate Transport via Proton Symport, periplasmatic (D_LACt2pp)
   H+ [periplasm] + D-lactate [periplasm] <=> H+ [cytosol] + D-lactate [cytosol]

694. L-lactate diffusion extracellular to periplasm (LAC_Ltex)
   L-lactate [extracellular space] <=> L-lactate [periplasm]

695. L-Lactate Reversible Transport via Proton Symport, periplasmatic (L_LACt2rpp)
   H+ [periplasm] + L-lactate [periplasm] <=> H+ [cytosol] + L-lactate [cytosol]

696. Lactose diffusion extracellular to periplasm (LCTStex)
   Lactose [extracellular space] <=> Lactose [periplasm]

697. lactose transport via ABC system (import), periplasmatic (LCTSabcpp)
   ATP [cytosol] + H2O [cytosol] + Lactose [periplasm] => ADP [cytosol] + H+ [cytosol] + Lactose [cytosol] + phosphate [cytosol]

698. Lactose transport via proton symport, periplasmatic (LCTStpp)
   H+ [periplasm] + Lactose [periplasm] <=> H+ [cytosol] + Lactose [cytosol]

699. L-cysteate(1-) diffusion extracellular to periplasm (LCYSTtex)
   L-cysteate(1-) [extracellular space] <=> L-cysteate(1-) [periplasm]

700. L-cysteate transport via ABC system, periplasmatic (LCYSTabcpp)
   L-cysteate(1-) [periplasm] + ATP [cytosol] + H2O [cytosol] => L-cysteate(1-) [cytosol] + ADP [cytosol] + H+ [cytosol] + phosphate [cytosol]

701. L-leucine diffusion extracellular to periplasm (LEU_Ltex)
   L-leucine [extracellular space] <=> L-leucine [periplasm]

702. L-leucine transport via ABC system, periplasmatic (LEUabcpp)
   ATP [cytosol] + H2O [cytosol] + L-leucine [periplasm] => ADP [cytosol] + H+ [cytosol] + L-leucine [cytosol] + phosphate [cytosol]

703. L-leucine reversible transport via proton symport, periplasmatic (LEUt2rpp)
   H+ [periplasm] + L-leucine [periplasm] <=> H+ [cytosol] + L-leucine [cytosol]

704. beta-glucuronidase reaction product export Losartan-E3174/ losartan-M6, periplasmatic (LST4EXPtepp)
   Losartan-E3174/ losartan-M6 [cytosol] => Losartan-E3174/ losartan-M6 [periplasm]

705. Losartan-E3174/ losartan-M6 diffusion extracellular to periplasm (LST4EXPtex)
   Losartan-E3174/ losartan-M6 [extracellular space] <=> Losartan-E3174/ losartan-M6 [periplasm]

706. Losartan-N1-glucuronide diffusion extracellular to periplasm (LSTN1GLUCtex)
   Losartan-N1-glucuronide [extracellular space] <=> Losartan-N1-glucuronide [periplasm]

707. Glucuronate transport in via proton symport Losartan-N1-glucuronide, periplasmatic (LSTN1GLUCt2pp)
   H+ [periplasm] + Losartan-N1-glucuronide [periplasm] => H+ [cytosol] + Losartan-N1-glucuronide [cytosol]

708. Losartan-M4 (glucuronide derivative) diffusion extracellular to periplasm (LSTNM4tex)
   Losartan-M4 (glucuronide derivative) [extracellular space] <=> Losartan-M4 (glucuronide derivative) [periplasm]

709. Glucuronate transport in via proton symport Losartan-M4 (glucuronide derivative), periplasmatic (LSTNM4t2pp)
   H+ [periplasm] + Losartan-M4 (glucuronide derivative) [periplasm] => H+ [cytosol] + Losartan-M4 (glucuronide derivative) [cytosol]

710. Losartan-N2-glucuronide / Losartan-M7 diffusion extracellular to periplasm (LSTNM7tex)
   Losartan-N2-glucuronide / Losartan-M7 [extracellular space] <=> Losartan-N2-glucuronide / Losartan-M7 [periplasm]

711. Glucuronate transport in via proton symport Losartan-N2-glucuronide / Losartan-M7, periplasmatic (LSTNM7t2pp)
   H+ [periplasm] + Losartan-N2-glucuronide / Losartan-M7 [periplasm] => H+ [cytosol] + Losartan-N2-glucuronide / Losartan-M7 [cytosol]

712. beta-glucuronidase reaction product export Losartan, periplasmatic (LSTNtepp)
   Losartan [cytosol] => Losartan [periplasm]

713. Losartan diffusion extracellular to periplasm (LSTNtex)
   Losartan [extracellular space] <=> Losartan [periplasm]

714. Maltohexaose diffusion extracellular to periplasm (MALTHXtex)
   Maltohexaose [extracellular space] <=> Maltohexaose [periplasm]

715. maltohexaose transport via ABC system, periplasmatic (MALTHXabcpp)
   ATP [cytosol] + H2O [cytosol] + Maltohexaose [periplasm] => ADP [cytosol] + H+ [cytosol] + Maltohexaose [cytosol] + phosphate [cytosol]

716. maltotriose diffusion extracellular to periplasm (MALTTRtex)
   maltotriose [extracellular space] <=> maltotriose [periplasm]

717. Maltotriose transport via ABC system, periplasmatic (MALTTRabcpp), EC 3.6.3
   ATP [cytosol] + H2O [cytosol] + maltotriose [periplasm] => ADP [cytosol] + H+ [cytosol] + maltotriose [cytosol] + phosphate [cytosol]

718. Maltose diffusion extracellular to periplasm (MALTtex)
   Maltose [extracellular space] <=> Maltose [periplasm]

719. maltose transport via ABC system, periplasmatic (MALTabcpp), EC 3.6.3.19
   ATP [cytosol] + H2O [cytosol] + Maltose [periplasm] => ADP [cytosol] + H+ [cytosol] + Maltose [cytosol] + phosphate [cytosol]

720. maltose transport via PEP:Pyr PTS, periplasmatic (MALTptspp)
   Maltose [periplasm] + Phosphoenolpyruvate [cytosol] => Maltose 6-phosphate [cytosol] + Pyruvate [cytosol]

721. (S)-malate(2-) diffusion extracellular to periplasm (MAL_Ltex)
   L-malate [extracellular space] <=> L-malate [periplasm]

722. Malate transport via proton symport (2 H), periplasmatic (MALt2_2pp)
   2 H+ [periplasm] + L-malate [periplasm] => 2 H+ [cytosol] + L-malate [cytosol]

723. D-Mannose 6-phosphate diffusion extracellular to periplasm (MAN6Ptex)
   D-Mannose 6-phosphate [extracellular space] <=> D-Mannose 6-phosphate [periplasm]

724. Mannose-6-phosphate transport via phosphate antiport, periplasmatic (MAN6Pt6_2pp)
   D-Mannose 6-phosphate [periplasm] + 2 phosphate [cytosol] => D-Mannose 6-phosphate [cytosol] + 2 phosphate [periplasm]

725. D-Mannose diffusion extracellular to periplasm (MANtex)
   D-Mannose [extracellular space] <=> D-Mannose [periplasm]

726. mannose transport via ABC transporter, periplasmatic (MANabcpp)
   ATP [cytosol] + H2O [cytosol] + D-Mannose [periplasm] => ADP [cytosol] + H+ [cytosol] + D-Mannose [cytosol] + phosphate [cytosol]

727. D-mannose transport via PEP:Pyr PTS, periplasmatic (MANptspp)
   D-Mannose [periplasm] + Phosphoenolpyruvate [cytosol] => D-Mannose 6-phosphate [cytosol] + Pyruvate [cytosol]

728. Midazolam-Glucuronide diffusion extracellular to periplasm (MDZGLCtex)
   Midazolam-Glucuronide [extracellular space] <=> Midazolam-Glucuronide [periplasm]

729. Glucuronate transport in via proton symport Midazolam-glucuronide, periplasmatic (MDZGLCt2pp)
   H+ [periplasm] + Midazolam-Glucuronide [periplasm] => H+ [cytosol] + Midazolam-Glucuronide [cytosol]

730. Midazolam Glucuronide diffusion extracellular to periplasm (MDZ_GLCtex)
   Midazolam Glucuronide [extracellular space] <=> Midazolam Glucuronide [periplasm]

731. Glucuronate transport in via proton symport Midazolam Glucuronide, periplasmatic (MDZ_GLCt2pp)
   H+ [periplasm] + Midazolam Glucuronide [periplasm] => H+ [cytosol] + Midazolam Glucuronide [cytosol]

732. beta-glucuronidase reaction product export Midazolam, periplasmatic (MDZtepp)
   Midazolam [cytosol] => Midazolam [periplasm]

733. Midazolam diffusion extracellular to periplasm (MDZtex)
   Midazolam [extracellular space] <=> Midazolam [periplasm]

734. methanol diffusion extracellular to periplasm (MEOHtex)
   methanol [extracellular space] <=> methanol [periplasm]

735. Methanol Diffusion, periplasmatic (MEOHt2pp)
   methanol [periplasm] <=> methanol [cytosol]

736. L-methionyl-L-alanine diffusion extracellular to periplasm (METALAtex)
   L-methionyl-L-alanine [extracellular space] <=> L-methionyl-L-alanine [periplasm]

737. L-methionyl-L-alanine transport via ABC system, periplasmatic (METALAabcpp)
   ATP [cytosol] + H2O [cytosol] + L-methionyl-L-alanine [periplasm] => ADP [cytosol] + H+ [cytosol] + L-methionyl-L-alanine [cytosol] + phosphate [cytosol]

738. L-methionine-R-sulfoxide diffusion extracellular to periplasm (METSOX_R_Ltex)
   L-methionine-R-sulfoxide [extracellular space] <=> L-methionine-R-sulfoxide [periplasm]

739. L-methionine R-oxide transport via ABC system, periplasmatic (METSOX2abcpp)
   ATP [cytosol] + H2O [cytosol] + L-methionine-R-sulfoxide [periplasm] => ADP [cytosol] + H+ [cytosol] + L-methionine-R-sulfoxide [cytosol] + phosphate [cytosol]

740. L-Methionine Sulfoxide diffusion extracellular to periplasm (METSOX_S_Ltex)
   L-Methionine Sulfoxide [extracellular space] <=> L-Methionine Sulfoxide [periplasm]

741. L-methionine S-oxide transport via ABC system, periplasmatic (METSOX1abcpp)
   ATP [cytosol] + H2O [cytosol] + L-Methionine Sulfoxide [periplasm] => ADP [cytosol] + H+ [cytosol] + L-Methionine Sulfoxide [cytosol] + phosphate [cytosol]

742. D-Methionine diffusion extracellular to periplasm (MET_Dtex)
   D-Methionine [extracellular space] <=> D-Methionine [periplasm]

743. D-methionine transport via ABC system, periplasmatic (METDabcpp)
   ATP [cytosol] + H2O [cytosol] + D-Methionine [periplasm] => ADP [cytosol] + H+ [cytosol] + D-Methionine [cytosol] + phosphate [cytosol]

744. L-methionine diffusion extracellular to periplasm (MET_Ltex)
   L-methionine [extracellular space] <=> L-methionine [periplasm]

745. L-methionine transport via ABC system, periplasmatic (METabcpp)
   ATP [cytosol] + H2O [cytosol] + L-methionine [periplasm] => ADP [cytosol] + H+ [cytosol] + L-methionine [cytosol] + phosphate [cytosol]

746. magnesium diffusion extracellular to periplasm (MG2tex)
   magnesium [extracellular space] <=> magnesium [periplasm]

747. magnesium transport via ABC system, periplasmatic (MG2abcpp)
   ATP [cytosol] + H2O [cytosol] + magnesium [periplasm] => ADP [cytosol] + H+ [cytosol] + magnesium [cytosol] + phosphate [cytosol]

748. magnesium transport in/out via permease (no H+), periplasmatic (MGt5pp)
   magnesium [cytosol] <=> magnesium [periplasm]

749. Misonidazole Glucuronide diffusion extracellular to periplasm (MISO_GLCtex)
   Misonidazole Glucuronide [extracellular space] <=> Misonidazole Glucuronide [periplasm]

750. Glucuronate transport in via proton symport Misonidazole Glucuronide, periplasmatic (MISO_GLCt2pp)
   H+ [periplasm] + Misonidazole Glucuronide [periplasm] => H+ [cytosol] + Misonidazole Glucuronide [cytosol]

751. beta-glucuronidase reaction product export Misonidazole, periplasmatic (MISOtepp)
   Misonidazole [cytosol] => Misonidazole [periplasm]

752. Misonidazole diffusion extracellular to periplasm (MISOtex)
   Misonidazole [extracellular space] <=> Misonidazole [periplasm]

753. Menaquinone Secretion/ Uptake (Menaquinone 8), periplasmatic (MK8tpp)
   Menaquinone 8 [cytosol] <=> Menaquinone 8 [periplasm]

754. Menaquinone 8 diffusion extracellular to periplasm (MQN8tex)
   Menaquinone 8 [extracellular space] <=> Menaquinone 8 [periplasm]

755. Mn2+ diffusion extracellular to periplasm (MN2tex)
   Mn2+ [extracellular space] <=> Mn2+ [periplasm]

756. manganese transport in via proton symport, periplasmatic (MNt2pp)
   H+ [periplasm] + Mn2+ [periplasm] => H+ [cytosol] + Mn2+ [cytosol]